Fatty acid activation in an organism or community that the file does not name
Subsystem of NT5051 (franciscozorrilla/melanie_screen_GEMs), a genome-scale metabolic model of an organism or community that the file does not name. It holds 4 reactions and 2 genes.
The model file names no subsystems; reactions are grouped by the subsystem or pathway that their identifiers have in BiGG, VMH, KEGG or MetaCyc, so a group may be only a fragment of its pathway.

- ATP + CoA + Hexadecanoate (n-C16:0) -> AMP + Palmitoyl-CoA (n-C16:0CoA) + Diphosphate in the cytosol. Fatty acid  CoA ligase  hexadecanoate (EC 6.2.1.3), encoded by NZ_JAHOKL010000002_1_254 or NZ_JAHOKL010000003_1_160.
- ATP + CoA + Hexadecenoate (n-C16:1) -> AMP + Hexadecenoyl-CoA (n-C16:1CoA) + Diphosphate in the cytosol. Fatty acid  CoA ligase  hexadecenoate, encoded by NZ_JAHOKL010000003_1_160.
- ATP + CoA + Octadecenoate (n-C18:1) -> AMP + Octadecenoyl-CoA (n-C18:1CoA) + Diphosphate in the cytosol. Fatty acid  CoA ligase  octadecenoate, encoded by NZ_JAHOKL010000003_1_160.
- ATP + CoA + Octanoate (n-C8:0) -> AMP + Octanoyl-CoA (n-C8:0CoA) + Diphosphate in the cytosol. Fatty-acid--CoA ligase (octanoate) (EC 6.2.1.3), no gene assigned.